One subsystem of AGORA2 Streptococcus agalactiae LADL 05 108a, a genome-scale metabolic model of Streptococcus agalactiae LADL 05 108a, version 2.01: 15 reactions and 24 genes.

- ATP + L-fucose → ADP + L-Fucose 1-phosphate + proton in the cytosol. Fucokinase (EC 2.7.1.52), encoded by QZ37_RS05635 or WP_000640758.1.
- D-Mannose 6-phosphate ⇌ D-Fructose 6-phosphate in the cytosol. Mannose-6-Phosphate Isomerase (EC 5.3.1.8), encoded by QZ37_RS07030 or QZ37_RS07205 or WP_001294263.1.
- ADP + D-Fructose 6-phosphate ⇌ AMP + D-Fructose 1,6-bisphosphate + proton in the cytosol. ADP:D-fructose-6-phosphate 1-phosphotransferase, encoded by WP_000065865.1 or QZ37_RS01435.
- D-Fructose 6-phosphate + ITP(3-) ⇌ D-Fructose 1,6-bisphosphate + proton + IDP(3-) in the cytosol. ITP:D-fructose-6-phosphate 1-phosphotransferase, encoded by QZ37_RS07870.
- D-Fructose 6-phosphate + hydrogenphosphate → Acetyl phosphate + D-Erythrose 4-phosphate + Water in the cytosol. D-Fructose-6-phosphate D-erythrose-4-phosphate-lyase (EC 4.1.2.22), encoded by QZ37_RS07735.
- D-Fructose 6-phosphate + UTP → D-Fructose 1,6-bisphosphate + proton + UDP in the cytosol. UTP:D-Fructose-6-Phosphate 1-Phosphotransferase, encoded by QZ37_RS07870.
- Water + mannotriose (beta-1,4) ⇌ D-Galactose + Melibiose in the cytosol. Alpha-galactosidase (EC 3.2.1.22), encoded by WP_001122134.1 or QZ37_RS02170.
- L-Rhamnulose 1-phosphate ⇌ Dihydroxyacetone phosphate + (S)-lactaldehyde in the cytosol. Rhamnulose-1-phosphate aldolase (EC 4.1.2.19), encoded by (WP_000221975.1 or QZ37_RS02130) or QZ37_RS07735.
- D-Fructose 1-phosphate ⇌ Dihydroxyacetone phosphate + D-Glyceraldehyde in the cytosol. D-Fructose 1-Phosphate D-Glyceraldehyde-3-Phosphate-Lyase (EC 4.1.2.13), encoded by QZ37_RS01475.
- ATP + D-Glyceraldehyde → ADP + Glyceraldehyde 3-phosphate + proton in the cytosol. Triokinase (EC 2.7.1.28), encoded by QZ37_RS02850 or QZ37_RS03490 or WP_000869902.1.
- Water + Nicotinamide adenine dinucleotide + Salicylaldehyde ⇌ 2 proton + Nicotinamide adenine dinucleotide - reduced + Salicylic acid, o-Hydroxybenzoic acid in the cytosol. salicylaldehyde:NAD+ oxidoreductase, encoded by WP_000542456.1 or QZ37_RS04540.
- D-glucose ⇌ D-Fructose in the cytosol. xylose isomerase (EC 5.3.1.5), encoded by WP_000148895.1 or QZ37_RS00815.
- ATP + D-Fructose → ADP + D-Fructose 6-phosphate + proton in the cytosol. Hexokinase (D-Fructose:ATP) (EC 2.7.1.1, 2.7.1.4), encoded by QZ37_RS07210 or WP_000164272.1.
- ATP + D-Fructose → ADP + D-Fructose 1-phosphate + proton in the cytosol. Ketohexokinase (EC 2.7.1.3), encoded by QZ37_RS04140.
- D-Tagatose 6-phosphate + UTP ⇌ proton + D-Tagatose 1,6-biphosphate + UDP in the cytosol. UTP:D-Tagatose 6-phosphate 1-phosphotransferase, encoded by QZ37_RS07870.

Genes: WP_000065865.1, QZ37_RS01435, QZ37_RS07735, QZ37_RS01475, QZ37_RS05635, WP_000640758.1, QZ37_RS07210, WP_000164272.1, QZ37_RS07870, QZ37_RS04140, QZ37_RS07030, QZ37_RS07205, WP_001294263.1, WP_001122134.1, QZ37_RS02170, WP_000221975.1, QZ37_RS02130, WP_000542456.1, QZ37_RS04540, QZ37_RS02850, QZ37_RS03490, WP_000869902.1, WP_000148895.1, QZ37_RS00815

Subsystem: Fructose and mannose metabolism